Glycine and Serine Metabolism in an organism or community that the file does not name
Subsystem of iGC535_HighHCO3 (cristalzucsd/Nitrosomonaseuropaea), a genome-scale metabolic model of an organism or community that the file does not name. It holds 6 reactions and 9 genes.
The model file names no subsystems; reactions are grouped by the subsystem or pathway that their identifiers have in BiGG, VMH, KEGG or MetaCyc, so a group may be only a fragment of its pathway.

1. Phosphoglycerate dehydrogenase (PGCD), EC 1.1.1.95
   3-Phospho-D-glycerate + NAD+ => 3-Phosphohydroxypyruvate + H+ + NADH  (cytosol)
   Genes: ALW85_RS01765 or ALW85_RS08790

2. Phosphoserine transaminase (PSERT), EC 2.6.1.52
   3-Phosphohydroxypyruvate + L-Glutamate => 2-Oxoglutarate + O-Phospho-L-serine  (cytosol)
   Genes: ALW85_RS01760

3. Phosphoserine phosphatase (L-serine) (PSP_L), EC 3.1.3.3
   H2O + O-Phospho-L-serine => Phosphate + L-Serine  (cytosol)
   Genes: ALW85_RS02320 or ALW85_RS00535

4. Glycine hydroxymethyltransferase, reversible (GHMT2r), EC 2.1.2.1
   L-Serine + 5,6,7,8-Tetrahydrofolate <=> Glycine + H2O + 5,10-Methylenetetrahydrofolate  (cytosol)
   Genes: ALW85_RS07500

5. L-serine deaminase (SERD_L), EC 4.3.1.15, 4.3.1.17, 4.3.1.19
   L-Serine => Ammonium + Pyruvate  (cytosol)
   Genes: ALW85_RS02015 or ALW85_RS03660

6. Alanine glyoxylate aminotransferase  irreversible (AGTi), EC 2.6.1.44
   L-Alanine + Glyoxylate => Glycine + Pyruvate  (cytosol)
   Genes: ALW85_RS00190

Genes: ALW85_RS07500, ALW85_RS01765, ALW85_RS08790, ALW85_RS01760, ALW85_RS02320, ALW85_RS00535, ALW85_RS02015, ALW85_RS03660, ALW85_RS00190